One carbon pool by folate in an organism or community that the file does not name
Subsystem of workspaceTestingODEs26thAug (franciscozorrilla/Chalmers-iGEM2018), a genome-scale metabolic model of an organism or community that the file does not name. It holds 4 reactions.
The model file names no subsystems; reactions are grouped by the subsystem or pathway that their identifiers have in BiGG, VMH, KEGG or MetaCyc, so a group may be only a fragment of its pathway.

reaction | equation | compartment | EC | gene rule | PMID
R01224: 5-methyltetrahydrofolate:NADP+ oxidoreductase | NADP+ + 5-Methyltetrahydrofolate <-> 5,10-Methylenetetrahydrofolate + NADPH | system | - | - | -
R07168: 5-methyltetrahydrofolate:NAD+ oxidoreductase | NAD+ + 5-Methyltetrahydrofolate <-> 5,10-Methylenetetrahydrofolate + NADH | system | - | - | -
R00939: 5,6,7,8-tetrahydrofolate:NADP+ oxidoreductase | NADP+ + 5,6,7,8-Tetrahydrofolate <-> 7,8-Dihydrofolate + NADPH | system | - | - | -
R00939b: 5,6,7,8-tetrahydrofolate:NAD+ oxidoreductase | NAD+ + 5,6,7,8-Tetrahydrofolate <-> 7,8-Dihydrofolate + NADH | system | - | - | -